AGORA2 Escherichia coli 541 1: Others
Organism: Escherichia coli 541 1
6 reactions and 8 genes.

1. Carnityl-CoA dehydratse (CRNCDH), EC 4.2.1.149
   L-Carnitinyl-CoA <=> crotonobetainyl-CoA + H2O  (cytosol)
   Genes: EC5411_RS09740 or WP_001446441.1

2. 2,3-dihydroxybenzoate adenylate synthase (DHBS), EC 2.7.7.58
   2,3-Dihydroxybenzoate + ATP + H+ => (2,3-Dihydroxybenzoyl)adenylate + Diphosphate  (cytosol)
   Genes: EC5411_RS12295

3. Protein arginine iminohydrolase (PARGIH)
   L-Arginyl-Protein + H2O + H+ <=> Ammonium + Protein L-citrulline  (cytosol)
   Genes: EC5411_RS12625

4. NADPH protein-disulfide oxidoreductase (PRODTHLOX)
   NADP+ + Protein dithiol <=> H+ + NADPH + Protein disulfide  (cytosol)
   Genes: EC5411_RS08085

5. triphosphoribosyl-dephospho-CoA synthase (TPRDPCOAS)
   ATP + Dephospho-CoA + H+ <=> Adenine + 2-(5-triphosphoribosyl)-3-dephospho-CoA  (cytosol)
   Genes: WP_001295473.1 or EC5411_RS01950

6. Peptide-methionine thioredoxin-disulfide S-oxidoreductase (TRDOXOX)
   H2O + Peptide-L-methionine + Oxidized thioredoxin <=> Peptide-L-methionine (R)-S-oxide + Reduced thioredoxin  (cytosol)
   Genes: EC5411_RS05365